One subsystem of Lactobacillus sp. UMNPBX17 (Tjmoutinho/Lactobacillus), a genome-scale metabolic model of Lactobacillus sp. UMNPBX17: 7 reactions and 7 genes.
The model file names no subsystems; reactions are grouped by the subsystem or pathway that their identifiers have in BiGG, VMH, KEGG or MetaCyc, so a group may be only a fragment of its pathway.

reaction | equation | compartment | EC | gene rule | PMID
ATP:6-deoxy-L-galactose 1-phosphotransferase | ATP + L-Fucose <-> ADP + H+ + L-Fucose 1-phosphate | cytosol | 2.7.1.52 | 2042030_._3_._peg_._670 | -
D-Glucitol:NAD+ 2-oxidoreductase | NAD + Sorbitol <-> NADH + H+ + D-Fructose | cytosol | 1.1.1.124, 1.1.1.138, 1.1.1.14 | 2042030_._3_._peg_._1766 | -
ATP:D-fructose 1-phosphotransferase | ATP + D-Fructose <-> ADP + H+ + D-fructose-1-phosphate | cytosol | 2.7.1.3 | 2042030_._3_._peg_._1166 | -
ATP:D-fructose-1-phosphate 6-phosphotransferase | ATP + D-fructose-1-phosphate <-> ADP + H+ + D-fructose-1,6-bisphosphate | cytosol | 2.7.1.56 | 2042030_._3_._peg_._670 or 2042030_._3_._peg_._1073 | -
D-Fructose 1-phosphate D-glyceraldehyde-3-phosphate-lyase | D-fructose-1-phosphate <-> Glycerone-phosphate + D-Glyceraldehyde | cytosol | 4.1.2.13 | 2042030_._3_._peg_._1737 | -
L-Rhamnulose-1-phosphate lactaldehyde-lyase | L-Rhamnulose 1-phosphate <-> Glycerone-phosphate + L-Lactaldehyde | cytosol | 4.1.2.19 | 2042030_._3_._peg_._1632 | -
ATP:D-glyceraldehyde 3-phosphotransferase | ATP + D-Glyceraldehyde <-> ADP + H+ + Glyceraldehyde3-phosphate | cytosol | 2.7.1.28 | 2042030_._3_._peg_._528 | -

Genes: 2042030_._3_._peg_._528, 2042030_._3_._peg_._670, 2042030_._3_._peg_._1073, 2042030_._3_._peg_._1166, 2042030_._3_._peg_._1737, 2042030_._3_._peg_._1766, 2042030_._3_._peg_._1632

Subsystem: Fructose and mannose metabolism